AGORA2 Escherichia coli P0298942 10: Heme synthesis
Organism: Escherichia coli P0298942 10
9 reactions and 8 genes.

reaction | equation | compartment | EC | gene rule | PMID
FCLTc: Ferrochelatase, Cytosol | Fe2+ + Protoporphyrin -> 2 H+ + Protoheme | cytosol | - | ECP029894210_RS04450 | -
HEMEOS: Heme O synthase | Farnesyl diphosphate + H2O + Protoheme -> Heme O + Diphosphate | cytosol | 2.5.1.- | ECP029894210_RS04210 | -
G1SAT: glutamate-1-semialdehyde aminotransferase | L-Glutamate 1-semialdehyde <-> 5-Amino-4-oxopentanoate | cytosol | 5.4.3.8 | ECP029894210_RS02745 | -
PPBNGS: Porphobilinogen Synthase | 2 5-Amino-4-oxopentanoate -> 2 H2O + H+ + Porphobilinogen | cytosol | 4.2.1.24 | ECP029894210_RS03835 | -
HMBS: Hydroxymethylbilane Synthase | H2O + 4 Porphobilinogen -> Hydroxymethylbilane + 4 Ammonium | cytosol | 2.5.1.61, 4.3.1.8 | ECP029894210_RS22740 | -
UPP3S: Uroporphyrinogen-Iii Synthase | Hydroxymethylbilane -> H2O + Uroporphyrinogen III | cytosol | 4.2.1.75 | ECP029894210_RS22735 | -
UPPDC1: Uroporphyrinogen Decarboxylase (Uroporphyrinogen Iii) | 4 H+ + Uroporphyrinogen III -> 4 CO2 + Coproporphyrinogen III | cytosol | 4.1.1.37 | ECP029894210_RS23680 | -
CPPPGO: Coproporphyrinogen Oxidase (O2 Required) | Coproporphyrinogen III + 2 H+ + O2 -> 2 CO2 + 2 H2O + Protoporphyrinogen IX | cytosol | 1.3.3.3 | ECP029894210_RS14990 | -
UPPDC2b: uroporphyrinogen decarboxylase (uroporphyrinogen I) | UroporphyrinogenI + 4 H+ -> 4 CO2 + Coproporphyrinogen I | cytosol | 4.1.1.37 | ECP029894210_RS23680 | -